A KEGG organism pathway
Organism: Geobacillus sp. LC300 (Prokaryotes > Bacteria > Bacilli > Geobacillus)
The steps and any description are KEGG's general ones. This genome's genes are matched to them by orthology.
Only part of this genome's gene assignments is listed here.

[Reaction sequence 1 (genes listed for only part of it)]
(1) Phosphatidate => CDP-diacylglycerol. Reaction R01799.
(2) CDP-diacylglycerol => Phosphatidylserine. CDP-diacylglycerol + L-Serine <=> CMP + Phosphatidylserine (R01800, EC 2.7.8.8). Catalysed by CDP-diacylglycerol---serine O-phosphatidyltransferase: IB49_04510.
(3) Phosphatidylserine => Phosphatidylethanolamine. Phosphatidylserine <=> Phosphatidylethanolamine + CO2 (R02055, EC 4.1.1.65). Catalysed by phosphatidylserine decarboxylase: IB49_04505.

[Further reactions]
1,2-Diacyl-sn-glycerol => Phosphatidate. ATP + 1,2-Diacyl-sn-glycerol <=> ADP + Phosphatidate (R02240, EC 2.7.1.107). Catalysed by diacylglycerol kinase (ATP): IB49_12035.
sn-Glycero-3-phosphocholine => sn-Glycerol 3-phosphate + Choline. sn-Glycero-3-phosphocholine + H2O <=> Choline + sn-Glycerol 3-phosphate (R01030, EC 3.1.4.46). Catalysed by glycerophosphoryl diester phosphodiesterase: IB49_01085, IB49_03710.
sn-Glycerol 3-phosphate <=> Glycerone phosphate. sn-Glycerol 3-phosphate + NAD+ <=> Glycerone phosphate + NADH + H+ (R00842, EC 1.1.1.94). Catalysed by glycerol-3-phosphate dehydrogenase (NAD(P)+): gpsA (IB49_02870).
1-Acyl-sn-glycerol 3-phosphate => Phosphatidate. Phosphatidate + CoA <=> 1-Acyl-sn-glycerol 3-phosphate + Acyl-CoA (R02241, EC 2.3.1.51). Catalysed by 1-acyl-sn-glycerol-3-phosphate acyltransferase: IB49_02905.
sn-Glycerol 1-phosphate => Heptaprenylglyceryl phosphate. sn-Glycerol 1-phosphate + all-trans-Heptaprenyl diphosphate <=> Heptaprenylglyceryl phosphate + Diphosphate (R12699, EC 2.5.1.-). Catalysed by heptaprenylglyceryl phosphate synthase: IB49_11780.
sn-Glycerol 3-phosphate <=> Glycerone phosphate. sn-Glycerol 3-phosphate + NADP+ <=> Glycerone phosphate + NADPH + H+ (R00844, EC 1.1.1.94). Catalysed by glycerol-3-phosphate dehydrogenase (NAD(P)+): gpsA.
sn-Glycerol 3-phosphate <=> Glycerone phosphate. sn-Glycerol 3-phosphate + FAD <=> Glycerone phosphate + FADH2 (R00848, EC 1.1.5.3). Catalysed by glycerol-3-phosphate dehydrogenase: IB49_02535.
sn-Glycerol 3-phosphate => 1-Acyl-sn-glycerol 3-phosphate. Acyl phosphate + sn-Glycerol 3-phosphate <=> 1-Acyl-sn-glycerol 3-phosphate + Orthophosphate (R12241, EC 2.3.1.275). Catalysed by acyl phosphate:glycerol-3-phosphate acyltransferase: IB49_00865.
sn-Glycero-3-phosphoethanolamine => Ethanolamine + sn-Glycerol 3-phosphate. sn-Glycero-3-phosphoethanolamine + H2O <=> Ethanolamine + sn-Glycerol 3-phosphate (R01470, EC 3.1.4.46). Catalysed by glycerophosphoryl diester phosphodiesterase: IB49_01085, IB49_03710.
CDP-diacylglycerol => Phosphatidylglycerophosphate. CDP-diacylglycerol + sn-Glycerol 3-phosphate <=> CMP + Phosphatidylglycerophosphate (R01801, EC 2.7.8.5). Catalysed by CDP-diacylglycerol---glycerol-3-phosphate 3-phosphatidyltransferase: IB49_16700.

The pathway described above: Glycerophospholipid metabolism - Geobacillus sp. LC300
KEGG pathway gel00564
Class: Metabolism > Lipid metabolism
